Cardiolipin Biosynthesis CL(22:6(4Z,7Z,10Z,13Z,16Z,19Z)/18:1(9Z)/16:1(9Z)/22:5(7Z,10Z,13Z,16Z,19Z)) (SMP0323116)

Organism: Mus musculus
Category: Metabolite Pathway / Metabolic

Description:
Cardiolipin (CL) is an important component of the inner mitochondrial membrane where it constitutes about 20% of the total lipid composition. It is essential for the optimal function of numerous enzymes that are involved in mitochondrial energy metabolism (Wikipedia). Cardiolipin biosynthesis occurs mainly in the mitochondria, but there also exists an alternative synthesis route for CDP-diacylglycerol that takes place in the endoplasmic reticulum. This second route may supplement this pathway. All membrane-localized enzymes are coloured dark green in the image. First, dihydroxyacetone phosphate (or glycerone phosphate) from glycolysis is used by the cytosolic enzyme glycerol-3-phosphate dehydrogenase [NAD(+)] to synthesize sn-glycerol 3-phosphate. Second, the mitochondrial outer membrane enzyme glycerol-3-phosphate acyltransferase esterifies an acyl-group to the sn-1 position of sn-glycerol 3-phosphate to form 1-acyl-sn-glycerol 3-phosphate (lysophosphatidic acid or LPA). Third, the enzyme 1-acyl-sn-glycerol-3-phosphate acyltransferase converts LPA into phosphatidic acid (PA or 1,2-diacyl-sn-glycerol 3-phosphate) by esterifying an acyl-group to the sn-2 position of the glycerol backbone. PA is then transferred to the inner mitochondrial membrane to continue cardiolipin synthesis. Fourth, magnesium-dependent phosphatidate cytidylyltransferase catalyzes the conversion of PA into CDP-diacylglycerol. Fifth, CDP-diacylglycerol--glycerol-3-phosphate 3-phosphatidyltransferase synthesizes phosphatidylglycerophosphate (PGP). Sixth, phosphatidylglycerophosphatase and protein-tyrosine phosphatase dephosphorylates PGP to form phosphatidylglycerol (PG). Last, cardiolipin synthase catalyzes the synthesis of cardiolipin by transferring a phosphatidyl group from a second CDP-diacylglycerol to PG. It requires a divalent metal cation cofactor.

Proteins:
Glycerol-3-phosphate dehydrogenase [NAD(+)], cytoplasmic (Gpd1, P13707); Glycerol-3-phosphate dehydrogenase [NAD(+)], cytoplasmic (Gpd1, Q5DTS5); 1-Acyl-sn-glycerol-3-phosphate acyltransferase epsilon (Agpat5, Q9D1E8); 1-acyl-sn-glycerol-3-phosphate acyltransferase epsilon (Agpat5, Q8CGN6); Phosphatidate cytidylyltransferase 2 (Cds2, Q99L43); Phosphatidate cytidylyltransferase 2 (Cds2, Q6NSU1); CDP-diacylglycerol--glycerol-3-phosphate 3-phosphatidyltransferase, mitochondrial (Pgs1, Q8BHF7); CDP-diacylglycerol--glycerol-3-phosphate 3-phosphatidyltransferase, mitochondrial (Pgs1, Q8R4R7); Phosphatidylglycerophosphatase and protein-tyrosine phosphatase 1 (Ptpmt1, Q66GT5); Phosphatidylglycerophosphatase and protein-tyrosine phosphatase 1 (Ptpmt1, Q9D622); Glycerol-3-phosphate acyltransferase; Cardiolipin synthase

Genes in the diagram:
Gpam, Crls1

Metabolites:
CDP-DG(16:1(9Z)/22:5(7Z,10Z,13Z,16Z,19Z)); CDP-DG(22:6(4Z,7Z,10Z,13Z,16Z,19Z)/18:1(9Z)); Coenzyme A; Cytidine monophosphate; Cytidine triphosphate; Dihydroxyacetone phosphate; Docosahexaenoyl-CoA; Glycerol 3-phosphate; Hydrogen Ion; LysoPA(22:6(4Z,7Z,10Z,13Z,16Z,19Z)/0:0); NAD; NADH; Oleoyl-CoA; PA(22:6(4Z,7Z,10Z,13Z,16Z,19Z)/18:1(9Z)); PG(16:0/16:0); PGP(22:6(4Z,7Z,10Z,13Z,16Z,19Z)/18:1(9Z)); Phosphate; Pyrophosphate; Water

Reactions among these elements:
1. Dihydroxyacetone phosphate + NADH => Glycerol 3-phosphate + NAD; catalysed by Glycerol-3-phosphate dehydrogenase [NAD(+)], cytoplasmic (Gpd1)
2. Docosahexaenoyl-CoA + Glycerol 3-phosphate => Coenzyme A + LysoPA(22:6(4Z,7Z,10Z,13Z,16Z,19Z)/0:0); catalysed by Glycerol-3-phosphate acyltransferase (Gpam)
3. LysoPA(22:6(4Z,7Z,10Z,13Z,16Z,19Z)/0:0) + Oleoyl-CoA => PA(22:6(4Z,7Z,10Z,13Z,16Z,19Z)/18:1(9Z)) + Coenzyme A; catalysed by 1-Acyl-sn-glycerol-3-phosphate acyltransferase epsilon (Agpat5)
4. Cytidine triphosphate + PA(22:6(4Z,7Z,10Z,13Z,16Z,19Z)/18:1(9Z)) => Pyrophosphate + CDP-DG(22:6(4Z,7Z,10Z,13Z,16Z,19Z)/18:1(9Z)); catalysed by Phosphatidate cytidylyltransferase 2 (Cds2)
5. CDP-DG(22:6(4Z,7Z,10Z,13Z,16Z,19Z)/18:1(9Z)) + Glycerol 3-phosphate => PGP(22:6(4Z,7Z,10Z,13Z,16Z,19Z)/18:1(9Z)) + Cytidine monophosphate; catalysed by CDP-diacylglycerol--glycerol-3-phosphate 3-phosphatidyltransferase, mitochondrial (Pgs1)

References:
PMID 3027100, PMID 3755721, PMID 3015943, PMID 1721057, PMID 16682971, PMID 16141072